2702.331 (emmamglass/bacterialvaginosis_interactions): Glycolysis / Gluconeogenesis
Organism: Gardnerella vaginalis
18 reactions and 30 genes.
The model file names no subsystems; reactions are grouped by the subsystem or pathway that their identifiers have in BiGG, VMH, KEGG or MetaCyc, so a group may be only a fragment of its pathway.
The model names genes by KEGG entries, such as gvg:HMPREF0421_20056. These are probably homologs, not this organism's own genes.

reaction | equation | compartment | EC | gene rule | PMID
1,6-Diphosphofructose aldolase | 1,6-di-O-phosphonato-beta-D-fructofuranose <-> Glycerone-phosphate + Glyceraldehyde3-phosphate | cytosol | 4.1.2.13 | gvg:HMPREF0421_20056 | -
Triosephosphate Isomerase | Glyceraldehyde3-phosphate <-> Glycerone-phosphate | cytosol | 5.3.1.1 | tgy:X802_05030 or gvg:HMPREF0421_20768 | -
3-phosphoglyceraldehyde dehydrogenase | NAD + Phosphate + Glyceraldehyde3-phosphate <-> NADH + H+ + 1,3-Bisphospho-D-glycerate | cytosol | 1.2.1.12, 1.2.1.59 | gvg:HMPREF0421_21168 | -
3-PGK | 3-Phosphoglycerate + ATP <-> 1,3-Bisphospho-D-glycerate + ADP | cytosol | 2.7.2.3 | dsd:GD606_04755 or gvg:HMPREF0421_20767 | -
Phosphoglucomutase | Glucose-1-phosphate <-> D-glucose-6-phosphate | cytosol | 5.4.2.2, 5.4.2.5 | gvh:HMPREF9231_1168 or stur:STURON_00823 | -
Glucose-6-Phosphate Isomerase | D-glucose-6-phosphate <-> beta-D-Glucose 6-phosphate | cytosol | 5.1.3.15, 5.3.1.9 | gvh:HMPREF9231_0314 or vei:Veis_4222 | -
Glucose-6-Phosphate Isomerase | beta-D-Glucose 6-phosphate <-> D-fructose-6-phosphate | cytosol | 5.3.1.9 | gvh:HMPREF9231_0314 or vei:Veis_4222 | -
Glucokinase | ATP + beta-D-Glucose <-> ADP + H+ + beta-D-Glucose 6-phosphate | cytosol | 2.7.1.1, 2.7.1.2 | art:Arth_0580 or pmo:Pmob_0855 or gvg:HMPREF0421_20897 or cth:Cthe_0390 or tto:Thethe_01622 or gvh:HMPREF9231_0053 | -
2-Phospho-D-glycerate 2,3-phosphomutase | 3-Phosphoglycerate <-> 2-Phospho-D-glycerate | cytosol | 5.4.2.1, 5.4.2.11, 5.4.2.12 | bcho:BcFMB_06125 or mib:UY43_C0001G0586 or bths:CNY62_11350 or gvg:HMPREF0421_20538 or ccz:CCALI_02366 | -
14-3-2-protein | 2-Phospho-D-glycerate <-> H2O + Phosphoenolpyruvate | cytosol | 4.2.1.11 | gvg:HMPREF0421_20718 | -
ATP:pyruvate 2-O-phosphotransferase | ADP + Phosphoenolpyruvate + H+ <-> ATP + Pyruvate | cytosol | 2.7.1.40 | gvg:HMPREF0421_20976 | -
pyruvate dehydrogenase E1 component alpha subunit | Pyruvate + TPP + H+ -> CO2 + 2-Hydroxyethyl-ThPP | cytosol | 1.2.4.1, 2.2.1.6, 4.1.1.1 | gvg:HMPREF0421_20896 | -
(S)-Lactate:NAD+ oxidoreductase | L-Lactate + NAD <-> NADH + Pyruvate + H+ | cytosol | 1.1.1.27 | gvg:HMPREF0421_20719 or gvg:HMPREF0421_20527 | -
ALCOHOL-DEHYDROG-RXN | Ethanol + NAD <-> NADH + H+ + Acetaldehyde | cytosol | 1.1.1.1, 1.1.1.71 | gvh:HMPREF9231_0240 or gvg:HMPREF0421_20841 | -
Aldose 1-epimerase | D-Glucose <-> beta-D-Glucose | cytosol | 5.1.3.3 | gvg:HMPREF0421_21170 | -
Alpha-D-Glucose-1-Phosphate Phosphohydrolase | H2O + Glucose-1-phosphate -> Phosphate + ALPHA-D-GLUCOSE | cytosol | 3.1.3.10 | gvh:HMPREF9231_1023 | -
ATP:alpha-D-glucose 6-phosphotransferase | ATP + ALPHA-D-GLUCOSE <-> ADP + H+ + 6-O-phosphonato-alpha-D-glucopyranose | cytosol | 2.7.1.1, 2.7.1.2 | art:Arth_0580 or pmo:Pmob_0855 or gvg:HMPREF0421_20897 or cth:Cthe_0390 or tto:Thethe_01622 or gvh:HMPREF9231_0053 | -
RXN-6182 | 6-O-phosphonato-alpha-D-glucopyranose <-> 6-O-phosphonato-beta-D-fructofuranose | cytosol | 5.3.1.9 | gvh:HMPREF9231_0314 or vei:Veis_4222 | -